One subsystem of AGORA2 Escherichia coli KTE66, a genome-scale metabolic model of Escherichia coli KTE66, version 2.01: 9 reactions and 11 genes.

1. Ferrochelatase, Cytosol
   Fe2+ + Protoporphyrin → 2 proton + Protoheme  (cytosol)
   Genes: A1U5_RS19535

2. Heme O synthase, EC 2.5.1.-
   Farnesyl diphosphate + Water + Protoheme → Heme O + Diphosphate  (cytosol)
   Genes: A1U5_RS19765

3. glutamate-1-semialdehyde aminotransferase, EC 5.4.3.8
   L-Glutamate 1-semialdehyde ⇌ 5-Amino-4-oxopentanoate  (cytosol)
   Genes: A1U5_RS21135

4. Porphobilinogen Synthase, EC 4.2.1.24
   2 5-Amino-4-oxopentanoate → 2 Water + proton + Porphobilinogen  (cytosol)
   Genes: A1U5_RS20045

5. Hydroxymethylbilane Synthase, EC 2.5.1.61, 4.3.1.8
   Water + 4 Porphobilinogen → Hydroxymethylbilane + 4 Ammonium  (cytosol)
   Genes: A1U5_RS01735

6. Uroporphyrinogen-Iii Synthase, EC 4.2.1.75
   Hydroxymethylbilane → Water + Uroporphyrinogen III  (cytosol)
   Genes: (A1U5_RS01740 or WP_000026064.1) or (A1U5_RS20200 or WP_001558671.1)

7. Uroporphyrinogen Decarboxylase (Uroporphyrinogen Iii), EC 4.1.1.37
   4 proton + Uroporphyrinogen III → 4 Carbon dioxide + Coproporphyrinogen III  (cytosol)
   Genes: A1U5_RS00785

8. Coproporphyrinogen Oxidase (O2 Required), EC 1.3.3.3
   Coproporphyrinogen III + 2 proton + O2 → 2 Carbon dioxide + 2 Water + Protoporphyrinogen IX  (cytosol)
   Genes: A1U5_RS09615

9. uroporphyrinogen decarboxylase (uroporphyrinogen I), EC 4.1.1.37
   UroporphyrinogenI + 4 proton → 4 Carbon dioxide + Coproporphyrinogen I  (cytosol)
   Genes: A1U5_RS00785

Subsystem: Heme synthesis